Biosynthesis of type II polyketide products in Rhodopseudomonas palustris (strain BisB5)
Subsystem of Path2Models BMID000000140332, a genome-scale metabolic model of Rhodopseudomonas palustris (strain BisB5). It holds 1 reaction and 2 genes.
The model assigns no subsystems; reactions are grouped by the KEGG pathway of their KEGG reaction, so a group may be only a fragment of its pathway. Arrows are two-way because the pipeline did not curate directions.

1. FMNH2:NAD+ oxidoreductase (MNXR55427_i), EC 1.5.1.-, 1.5.1.29, 1.5.1.39, 1.5.1.41, 1.5.1.42
   2 H(+) + NADH(2-) + flavin mononucleotide ⇌ FMNH2 + NAD(+)  (intracellular)
   Genes: MetaCyc_GHDC_1012_MONOMER or MetaCyc_GHDC_4125_MONOMER

Genes: MetaCyc_GHDC_1012_MONOMER, MetaCyc_GHDC_4125_MONOMER